One subsystem of KB1 (AGStecher/OMM12-Resource), a genome-scale metabolic model of Enterococcus faecalis: 33 reactions and 1 gene.

reaction | equation | compartment | EC | gene rule | PMID
Butanoate:CoA ligase (AMP-forming) | ATP + CoA + Butyrate -> PPi + H+ + AMP + Butyryl-CoA | cytosol | 6.2.1.2, 6.2.1.3 | QQR13478_1 | -
Palmitate:CoA ligase (AMP-forming) | ATP + CoA + Palmitate -> PPi + H+ + AMP + Palmitoyl-CoA | cytosol | 6.2.1.2, 6.2.1.3 | QQR13478_1 | -
FACOAL140(ISO) | ATP + CoA + fa1 -> PPi + AMP + fa1coa | cytosol | 6.2.1.2, 6.2.1.3 | QQR13478_1 | -
FACOAL150(anteiso) | ATP + CoA + fa4 -> PPi + AMP + fa4coa | cytosol | 6.2.1.2, 6.2.1.3 | QQR13478_1 | -
FACOAL150(ISO) | ATP + CoA + fa3 -> PPi + AMP + fa3coa | cytosol | 6.2.1.2, 6.2.1.3 | QQR13478_1 | -
FACOAL160(ISO) | ATP + CoA + fa6 -> PPi + AMP + fa6coa | cytosol | 6.2.1.2, 6.2.1.3 | QQR13478_1 | -
FACOAL170(anteiso) | ATP + CoA + fa12 -> PPi + AMP + fa12coa | cytosol | 6.2.1.2, 6.2.1.3 | QQR13478_1 | -
FACOAL170(ISO) | ATP + CoA + fa11 -> PPi + AMP + fa11coa | cytosol | 6.2.1.2, 6.2.1.3 | QQR13478_1 | -
acyl-coenzyme A ligase | ATP + CoA + Myristic acid -> PPi + H+ + AMP + Myristoyl-CoA | cytosol | 6.2.1.2, 6.2.1.3 | QQR13478_1 | -
fatty-acid-CoA ligase (decanoate transport via vectoral Co-A coupling) | ATP [cytosol] + CoA [cytosol] + H+ [extracellular space] + Decanoate [extracellular space] -> PPi [cytosol] + 2 H+ [cytosol] + AMP [cytosol] + Decanoyl-CoA [cytosol] | several | 6.2.1.2, 6.2.1.3 | QQR13478_1 | -
fatty-acid-CoA ligase (dodecanoate transport via vectoral Co-A coupling) | ATP [cytosol] + CoA [cytosol] + H+ [extracellular space] + ddca [extracellular space] -> PPi [cytosol] + 2 H+ [cytosol] + AMP [cytosol] + Lauroyl-CoA [cytosol] | several | 6.2.1.2, 6.2.1.3 | QQR13478_1 | -
fatty-acid-CoA ligase (tetradecanoate transport via vectoral Co-A coupling) | ATP [cytosol] + CoA [cytosol] + H+ [extracellular space] + Myristic acid [extracellular space] -> PPi [cytosol] + 2 H+ [cytosol] + AMP [cytosol] + Myristoyl-CoA [cytosol] | several | 6.2.1.2, 6.2.1.3 | QQR13478_1 | -
fatty-acid-CoA ligase (tetradecenoate transport via vectoral Co-A coupling) | ATP [cytosol] + CoA [cytosol] + H+ [extracellular space] + tetradecenoate [extracellular space] -> PPi [cytosol] + H+ [cytosol] + AMP [cytosol] + Tetradecenoyl-CoA [cytosol] | several | 6.2.1.2, 6.2.1.3 | QQR13478_1 | -
fatty-acid-CoA ligase (hexadecanoate transport via vectoral Co-A coupling) | ATP [cytosol] + CoA [cytosol] + H+ [extracellular space] + Palmitate [extracellular space] -> PPi [cytosol] + 2 H+ [cytosol] + AMP [cytosol] + Palmitoyl-CoA [cytosol] | several | 6.2.1.2, 6.2.1.3 | QQR13478_1 | -
fatty-acid-CoA ligase (hexadecenoate transport via vectoral Co-A coupling) | ATP [cytosol] + CoA [cytosol] + H+ [extracellular space] + hexadecenoate [extracellular space] -> PPi [cytosol] + H+ [cytosol] + AMP [cytosol] + Hexadecenoyl-CoA [cytosol] | several | 6.2.1.2, 6.2.1.3 | QQR13478_1 | -
fatty-acid-CoA ligase (octadecanoate transport via vectoral Co-A coupling) | ATP [cytosol] + CoA [cytosol] + H+ [extracellular space] + ocdca [extracellular space] -> PPi [cytosol] + 2 H+ [cytosol] + AMP [cytosol] + strcoa [cytosol] | several | 6.2.1.2, 6.2.1.3 | QQR13478_1 | -
fatty-acid-CoA ligase (octadecenoate transport via vectoral Co-A coupling) | ATP [cytosol] + CoA [cytosol] + H+ [extracellular space] + octadecenoate [extracellular space] -> PPi [cytosol] + H+ [cytosol] + AMP [cytosol] + Octadecenoyl-CoA [cytosol] | several | 6.2.1.2, 6.2.1.3 | QQR13478_1 | -
fatty-acid-CoA ligase (hexanoate transport via vectoral Co-A coupling) | ATP [cytosol] + CoA [cytosol] + H+ [extracellular space] + Hexanoate [extracellular space] -> PPi [cytosol] + 2 H+ [cytosol] + AMP [cytosol] + Hexanoyl-CoA [cytosol] | several | 6.2.1.2, 6.2.1.3 | QQR13478_1 | -
fatty-acid-CoA ligase (octanoate transport via vectoral Co-A coupling) | ATP [cytosol] + CoA [cytosol] + H+ [extracellular space] + octanoate [extracellular space] -> PPi [cytosol] + 2 H+ [cytosol] + AMP [cytosol] + Octanoyl-CoA [cytosol] | several | 6.2.1.2, 6.2.1.3 | QQR13478_1 | -
octanoyl-CoA ligase | ATP + CoA + octanoate -> PPi + H+ + AMP + Octanoyl-CoA | cytosol | 6.2.1.2, 6.2.1.3 | QQR13478_1 | -
fatty-acid--CoA ligase (octadecynoate) | ATP + CoA + octadecynoate -> PPi + AMP + Octadecynoyl-CoA | cytosol | 6.2.1.2, 6.2.1.3 | QQR13478_1 | -
acyl-coenzyme A ligase | ATP + CoA + ocdca -> PPi + H+ + AMP + strcoa | cytosol | 6.2.1.2, 6.2.1.3 | QQR13478_1 | -
acyl-coenzyme A ligase | ATP + CoA + ddca -> PPi + H+ + AMP + Lauroyl-CoA | cytosol | 6.2.1.2, 6.2.1.3 | QQR13478_1 | -
fatty-acid--CoA ligase (decanoate), peroxisomal | ATP + CoA + Decanoate -> PPi + H+ + AMP + Decanoyl-CoA | cytosol | 6.2.1.2, 6.2.1.3 | QQR13478_1 | -
fatty-acid--CoA ligase (Iso-C16:1) | ATP + CoA + Fatty acid (Iso-C16:1) <-> PPi + H+ + AMP + Iso-C16:1 CoA | cytosol | 6.2.1.2, 6.2.1.3 | QQR13478_1 | -
fatty-acid--CoA ligase (anteiso-C17:1) | ATP + CoA + Fatty acid (Anteiso-C17:1) <-> PPi + H+ + AMP + Anteiso-C17:1 CoA | cytosol | 6.2.1.2, 6.2.1.3 | QQR13478_1 | -
fatty-acid--CoA ligase (Iso-C17:1) | ATP + CoA + Fatty acid (Iso-C17:1) <-> PPi + H+ + AMP + Iso-C17:1 CoA | cytosol | 6.2.1.2, 6.2.1.3 | QQR13478_1 | -
fatty-acid--CoA ligase (Iso-C14:0) | ATP + CoA + fa1 -> PPi + AMP + Iso-C14:0 CoA | cytosol | 6.2.1.2, 6.2.1.3 | QQR13478_1 | -
fatty-acid--CoA ligase (anteiso-C15:0) | ATP + CoA + fa4 -> PPi + AMP + Anteiso-C15:0 CoA | cytosol | 6.2.1.2, 6.2.1.3 | QQR13478_1 | -
fatty-acid--CoA ligase (Iso-C15:0) | ATP + CoA + fa3 -> PPi + AMP + Iso-C15:0 CoA | cytosol | 6.2.1.2, 6.2.1.3 | QQR13478_1 | -
fatty-acid--CoA ligase (Iso-C16:0) | ATP + CoA + fa6 -> PPi + AMP + Iso-C16:0 CoA | cytosol | 6.2.1.2, 6.2.1.3 | QQR13478_1 | -
fatty-acid--CoA ligase (Iso-C17:0) | ATP + CoA + fa11 -> PPi + AMP + Iso-C17:0 CoA | cytosol | 6.2.1.2, 6.2.1.3 | QQR13478_1 | -
acyl coa transferase (c18:1(c9)) | ATP + CoA + Oleate -> PPi + H+ + AMP + cis-octadec-9-enoyl-coa | cytosol | 6.2.1.2, 6.2.1.3 | QQR13478_1 | -

Subsystem: long-chain fatty acid activation